Nucleotide excision repair - Escherichia coli BL21-Gold(DE3)pLysS AG
KEGG pathway ebd03420
Organism: Escherichia coli BL21-Gold(DE3)pLysS AG (Prokaryotes > Bacteria > Enterobacteria > Escherichia)
Genes are placed on KEGG's reference pathway by orthology. The organism may not use every step.
Class: Genetic Information Processing > Replication and repair

Nucleotide excision repair (NER) is a mechanism to recognize and repair bulky DNA damage caused by compounds, environmental carcinogens, and exposure to UV-light. In humans hereditary defects in the NER pathway are linked to at least three diseases: xeroderma pigmentosum (XP), Cockayne syndrome (CS), and trichothiodystrophy (TTD). The repair of damaged DNA involves at least 30 polypeptides within two different sub-pathways of NER known as transcription-coupled repair (TCR-NER) and global genome repair (GGR-NER). TCR refers to the expedited repair of lesions located in the actively transcribed strand of genes by RNA polymerase II (RNAP II). In GGR-NER the first step of damage recognition involves XPC-hHR23B complex together with XPE complex (in prokaryotes, uvrAB complex). The following steps of GGR-NER and TCR-NER are similar.

Genes:
- ECBD_2487: transcription-repair coupling factor [K03723; EC 5.6.2.4]
- ECBD_3974: excinuclease ABC, [K03701]
- ECBD_2844: excinuclease ABC, [K03702]
- ECBD_1730: excinuclease ABC, [K03703]
